AGORA2 Bacillus amyloliquefaciens TA208: Cell wall biosynthesis
Organism: Bacillus amyloliquefaciens TA208
74 reactions and 34 genes.

1. CDP-glycerol polyglycerophosphate glycerophosphotransferase
   N-Acetyl-beta-D-mannosaminyl-1,4-N-acetyl-D- glucosaminyldiphosphoundecaprenol + 45 CDPglycerol <=> 45 CMP + 45 proton + Prenol-45n teichoic acid  (cytosol)
   Genes: BAMTA208_RS17480 and BAMTA208_RS17460

2. D-alanine-polyphosphoribitol ligase
   45 D-alanine + 45 ATP + Prenol-45n teichoic acid => 45 AMP + 45 Water + 45 Diphosphate + Prenol-45n teichoic acid-alanine substituted  (cytosol)
   Genes: BAMTA208_RS18820 and BAMTA208_RS18810 and BAMTA208_RS18815 and BAMTA208_RS18805

3. Teichoic acid D-alanine substituted export
   Peptidoglycan polymer (n-1 subunits) + Prenol-45n teichoic acid-alanine substituted <=> glycerol teichoic acid (n=45), linked, D-ala substituted + Undecaprenyl phosphate  (cytosol)
   Genes: BAMTA208_RS17450 and BAMTA208_RS17455

4. UDP-N-acetylglucosamine:undecaprenylphosphate N-acetylglucosamine -1-phosphate transferase, EC 2.7.8.33
   UDP-N-acetyl-alpha-D-glucosamine(2-) + Undecaprenyl phosphate => UMP + Undecaprenyl diphospho N-acetyl-glucosamine  (cytosol)
   Genes: BAMTA208_RS17375

5. Minor teichoic acid synthesis (n=30)
   Water + 30 UDP-N-acetyl-D-galactosamine(2-) + 30 UDPglucose <=> minor teichoic acid (acetylgalactosamine glucose phosphate, n=30) + 30 UDP + 30 UMP  (cytosol)

6. teichuronic acid n=45 unlinked GalNAc-GlcA repeated
   45 UDP-N-acetyl-D-galactosamine(2-) + 45 UDP-D-glucuronate <=> 45 proton + teichuronic acid (GlcA + GalNac, 45 repeating unit) + 45 UDP + 45 UMP  (cytosol)
   Genes: BAMTA208_RS17385 and BAMTA208_RS17410 and BAMTA208_RS17380 and BAMTA208_RS17395 and BAMTA208_RS17390 and BAMTA208_RS17405

7. phospho-N-acetylmuramoyl-pentapeptide-transferase (gamma-glutamate), EC 2.7.8.13
   UDP-N-acetylmuramoyl-L-alanyl-gamma-D-glutamyl-L-lysyl-D-alanyl-D-alanine + Undecaprenyl phosphate => Undecaprenyl-diphospho-N-acetylmuramoyl-L-alanyl-gamma-D-glutamyl-L-lysyl-D-alanyl-D-alanine + UMP  (cytosol)
   Genes: BAMTA208_RS09265

8. UDP-N-acetylglucosamine-N-acetylmuramyl-(pentapeptide)pyrophosphoryl-undecaprenol N-acetylglucosamine transferase, EC 2.4.1.227
   Undecaprenyl-diphospho-N-acetylmuramoyl-L-alanyl-gamma-D-glutamyl-L-lysyl-D-alanyl-D-alanine + UDP-N-acetyl-alpha-D-glucosamine(2-) => proton + Undecaprenyl-diphospho-N-acetylmuramoyl-(N-acetylglucosamine)-L-alanyl-gamma-D-glutamyl-L-lysyl-D-alanyl-D-alanine + UDP  (cytosol)
   Genes: BAMTA208_RS09250

9. glutamine synthetase (uaaGgla), EC 6.3.1.2
   ATP + Ammonium + Undecaprenyl-diphospho-N-acetylmuramoyl-(N-acetylglucosamine)-L-alanyl-gamma-D-glutamyl-L-lysyl-D-alanyl-D-alanine => ADP + proton + hydrogenphosphate + Undecaprenyl-diphospho-N-acetylmuramoyl-(N-acetylglucosamine)-L-alanyl-D-isoglutaminyl-L-lysyl-D-alanyl-D-alanine  (cytosol)
   Genes: BAMTA208_RS08135

10. phospho-N-acetylmuramoyl-pentapeptide-transferase (meso-2,6-diaminopimelate), EC 2.7.8.13
   Undecaprenyl phosphate + UDP-N-acetylmuramoyl-L-alanyl-D-glutamyl-meso-2,6-diaminopimeloyl-D-alanyl-D-alanine => Undecaprenyl-diphospho-N-acetylmuramoyl-L-alanyl-D-glutamyl-meso-2,6-diaminopimeloyl-D-alanyl-D-alanine + UMP  (cytosol)
   Genes: BAMTA208_RS09265

11. UDP-N-acetylglucosamine-N-acetylmuramyl-(pentapeptide)pyrophosphoryl-undecaprenol N-acetylglucosamine transferase, EC 2.4.1.227
   UDP-N-acetyl-alpha-D-glucosamine(2-) + Undecaprenyl-diphospho-N-acetylmuramoyl-L-alanyl-D-glutamyl-meso-2,6-diaminopimeloyl-D-alanyl-D-alanine => proton + Undecaprenyl-diphospho-N-acetylmuramoyl-(N-acetylglucosamine)-L-ala-D-glu-meso-2,6-diaminopimeloyl-D-ala-D-ala + UDP  (cytosol)
   Genes: BAMTA208_RS09250

12. glutamine synthetase (uaagmda), EC 6.3.1.2
   ATP + Ammonium + Undecaprenyl-diphospho-N-acetylmuramoyl-(N-acetylglucosamine)-L-ala-D-glu-meso-2,6-diaminopimeloyl-D-ala-D-ala => ADP + proton + hydrogenphosphate + Undecaprenyl-diphospho-N-acetylmuramoyl-(N-acetylglucosamine)-L-alanyl-D-glutaminyl-meso-2,6-diaminopimeloyl-D-alanyl-D-alanine  (cytosol)
   Genes: BAMTA208_RS08135

13. Peptidoglycan subunit synthesis
   Peptidoglycan polymer (n-1 subunits) + proton + Undecaprenyl-diphospho-N-acetylmuramoyl-(N-acetylglucosamine)-L-ala-D-glu-meso-2,6-diaminopimeloyl-D-ala-D-ala => Peptidoglycan polymer (n subunits) + Carbon dioxide + Undecaprenyl diphosphate  (cytosol)
   Genes: BAMTA208_RS18285 or BAMTA208_RS15110 or BAMTA208_RS04815 or BAMTA208_RS05800

14. undecaprenyl-diphosphatase, EC 3.6.1.27
   Water + Undecaprenyl diphosphate => proton + hydrogenphosphate + Undecaprenyl phosphate  (cytosol)
   Genes: BAMTA208_RS14945

15. Teichoic acid glucose substituted export
   Peptidoglycan polymer (n-1 subunits) + Prenol-45n teichoic acid-glucose substituted <=> glycerol teichoic acid (n=45), linked, glucose substituted + Undecaprenyl phosphate  (cytosol)
   Genes: BAMTA208_RS17455 and BAMTA208_RS17450

16. Teichoic acid unsubstituted export
   Peptidoglycan polymer (n-1 subunits) + Prenol-45n teichoic acid <=> glycerol teichoic acid (n=45), linked, unsubstituted + Undecaprenyl phosphate  (cytosol)
   Genes: BAMTA208_RS17455 and BAMTA208_RS17450

17. Polyglycerol-phosphate alpha-glucosyltransferase
   Prenol-45n teichoic acid + 45 UDPglucose <=> 45 proton + Prenol-45n teichoic acid-glucose substituted + 45 UDP  (cytosol)

18. glucosamine-1-phosphate N-acetyltransferase, EC 2.3.1.157
   Acetyl-CoA + D-Glucosamine 1-phosphate => N-Acetyl-D-glucosamine 1-phosphate + Coenzyme A + proton  (cytosol)
   Genes: BAMTA208_RS00285 and BAMTA208_RS00285

19. glutamine synthetase (uaaAgld), EC 6.3.1.2
   ATP + Ammonium + Undecaprenyl-diphospho-N-acetylmuramoyl-(N-acetylglucosamine)-L-alanyl-D-glutamyl-L-lysyl-D-alanyl-D-alanine => ADP + proton + hydrogenphosphate + Undecaprenyl-diphospho-N-acetylmuramoyl-(N-acetylglucosamine)-L-alanyl-D-glutaminyl-L-lysyl-D-alanyl-D-alanine  (cytosol)
   Genes: BAMTA208_RS08135

20. Hexadecanoyl(palmitoyl)-glycerol-3-phosphate O-acyltransferase
   Glycerol 3-phosphate + fa6coa,Iso-C16:0 CoA Isohexadecanoyl-CoA <=> 1-hexadecanoyl-sn-glycerol 3-phosphate + Coenzyme A  (cytosol)
   Genes: BAMTA208_RS08915 and BAMTA208_RS07810

21. isoheptadecanoyl-UDP-glucosyltransferase (monoglucosyl)
   1,2-Diisoheptadecanoyl-sn-glycerol + UDPglucose <=> proton + Monoglucosyl-1,2 diisoheptadecanoylglycerol + UDP  (cytosol)
   Genes: BAMTA208_RS06875

22. isoheptadecanoyl-UDP-glucosyltransferase (diglucosyl)
   Monoglucosyl-1,2 diisoheptadecanoylglycerol + UDPglucose <=> Diglucosyl-1,2 diisoheptadecanoylglycerol + proton + UDP  (cytosol)
   Genes: BAMTA208_RS06875

23. isoheptadecanoyl-lipoteichoic acid synthesis (n=24), linked, unsubstituted, EC 2.7.8.12
   24 CDPglycerol + Diglucosyl-1,2 diisoheptadecanoylglycerol <=> 24 CMP + 24 proton + Isoheptadecanoyllipoteichoic acid (n=24), linked, unsubstituted  (cytosol)
   Genes: BAMTA208_RS17460

24. Isoheptadecanoyl-lipoteichoic acid synthesis n=24 linked glucose substituted
   Isoheptadecanoyllipoteichoic acid (n=24), linked, unsubstituted + 24 UDPglucose <=> 24 proton + Isoheptadecanoyllipoteichoic acid (n=24), linked, glucose substituted + 24 UDP  (cytosol)

25. Isoheptadecanoyl-lipoteichoic acid synthesis n=24 unlinked D-alanine substituted
   24 D-alanine + 24 ATP + Isoheptadecanoyllipoteichoic acid (n=24), linked, unsubstituted => 24 AMP + 24 Water + Isoheptadecanoyllipoteichoic acid (n=24), linked, D-alanine substituted + 24 Diphosphate  (cytosol)
   Genes: BAMTA208_RS18820

26. isoheptadecanoyl-lipoteichoic acid synthesis (n=24), linked, N-acetylglucosamine substituted, EC 2.7.8.-
   Isoheptadecanoyllipoteichoic acid (n=24), linked, unsubstituted + 24 UDP-N-acetyl-alpha-D-glucosamine(2-) <=> 24 proton + Isoheptadecanoyllipoteichoic acid (n=24), linked, N-acetyl-D-glucosamine + 24 UDP  (cytosol)
   Genes: BAMTA208_RS17375

27. isopentadecanoyl-UDP-glucosyltransferase (monoglucosyl)
   1,2-Diisopentadecanoyl-sn-glycerol + UDPglucose <=> proton + Monoglucosyl-1,2 diisopentadecanoylglycerol + UDP  (cytosol)
   Genes: BAMTA208_RS06875

28. isopentadecanoyl-UDP-glucosyltransferase (diglucosyl)
   Monoglucosyl-1,2 diisopentadecanoylglycerol + UDPglucose <=> Diglucosyl-1,2 diisopentadecanoylglycerol + proton + UDP  (cytosol)
   Genes: BAMTA208_RS06875

29. isopentadecanoyl-lipoteichoic acid synthesis (n=24), linked, unsubstituted, EC 2.7.8.12
   24 CDPglycerol + Diglucosyl-1,2 diisopentadecanoylglycerol <=> 24 CMP + 24 proton + Isopentadecanoyllipoteichoic acid (n=24), linked, unsubstituted  (cytosol)
   Genes: BAMTA208_RS17460

30. Isopentadecanoyl-lipoteichoic acid synthesis n=24 unlinked D-alanine substituted
   24 D-alanine + 24 ATP + Isopentadecanoyllipoteichoic acid (n=24), linked, unsubstituted => 24 AMP + 24 Water + Isopentadecanoyllipoteichoic acid (n=24), linked, D-alanine substituted + 24 Diphosphate  (cytosol)
   Genes: BAMTA208_RS18820

31. isopentadecanoyl-lipoteichoic acid synthesis (n=24), linked, N-acetylglucosamine substituted, EC 2.7.8.-
   Isopentadecanoyllipoteichoic acid (n=24), linked, unsubstituted + 24 UDP-N-acetyl-alpha-D-glucosamine(2-) <=> 24 proton + Isopentadecanoyllipoteichoic acid (n=24), linked, N-acetyl-D-glucosamine + 24 UDP  (cytosol)
   Genes: BAMTA208_RS17375

32. isotetradecanoyl-UDP-glucosyltransferase (monoglucosyl)
   1,2-Diisotetradecanoyl-sn-glycerol + UDPglucose <=> proton + Monoglucosyl-1,2 diisotetradecanoylglycerol + UDP  (cytosol)
   Genes: BAMTA208_RS06875

33. isotetradecanoyl-UDP-glucosyltransferase (diglucosyl)
   Monoglucosyl-1,2 diisotetradecanoylglycerol + UDPglucose <=> Diglucosyl-1,2 diisotetradecanoylglycerol + proton + UDP  (cytosol)
   Genes: BAMTA208_RS06875

34. isotetradecanoyl-lipoteichoic acid synthesis (n=24), linked, unsubstituted, EC 2.7.8.12
   24 CDPglycerol + Diglucosyl-1,2 diisotetradecanoylglycerol <=> 24 CMP + 24 proton + Isotetradecanoyllipoteichoic acid (n=24), linked, unsubstituted  (cytosol)
   Genes: BAMTA208_RS17460

35. Isotetradecanoyl-lipoteichoic acid synthesis n=24 unlinked D-alanine substituted
   24 D-alanine + 24 ATP + Isotetradecanoyllipoteichoic acid (n=24), linked, unsubstituted => 24 AMP + 24 Water + Isotetradecanoyllipoteichoic acid (n=24), linked, D-alanine substituted + 24 Diphosphate  (cytosol)
   Genes: BAMTA208_RS18820

36. isotetradecanoyl-lipoteichoic acid synthesis (n=24), linked, N-acetylglucosamine substituted, EC 2.7.8.-
   Isotetradecanoyllipoteichoic acid (n=24), linked, unsubstituted + 24 UDP-N-acetyl-alpha-D-glucosamine(2-) <=> 24 proton + Isotetradecanoyllipoteichoic acid (n=24), linked, N-acetyl-D-glucosamine + 24 UDP  (cytosol)
   Genes: BAMTA208_RS17375

37. isohexadecanoyl-UDP-glucosyltransferase (monoglucosyl)
   1,2-Diisohexadecanoyl-sn-glycerol + UDPglucose <=> proton + Monoglucosyl-1,2 diisohexadecanoylglycerol + UDP  (cytosol)
   Genes: BAMTA208_RS06875

38. isohexadecanoyl-UDP-glucosyltransferase (diglucosyl)
   Monoglucosyl-1,2 diisohexadecanoylglycerol + UDPglucose <=> Diglucosyl-1,2 diisohexadecanoylglycerol + proton + UDP  (cytosol)
   Genes: BAMTA208_RS06875

39. isohexadecanoyl-lipoteichoic acid synthesis (n=24), linked, unsubstituted, EC 2.7.8.12
   24 CDPglycerol + Diglucosyl-1,2 diisohexadecanoylglycerol <=> 24 CMP + 24 proton + Isohexadecanoyllipoteichoic acid (n=24), linked, unsubstituted  (cytosol)
   Genes: BAMTA208_RS17460

40. Isohexadecanoyl-lipoteichoic acid synthesis n=24 unlinked D-alanine substituted
   24 D-alanine + 24 ATP + Isohexadecanoyllipoteichoic acid (n=24), linked, unsubstituted => 24 AMP + 24 Water + Isohexadecanoyllipoteichoic acid (n=24), linked, D-alanine substituted + 24 Diphosphate  (cytosol)
   Genes: BAMTA208_RS18820

41. isohexadecanoyl-lipoteichoic acid synthesis (n=24), linked, N-acetylglucosamine substituted, EC 2.7.8.-
   Isohexadecanoyllipoteichoic acid (n=24), linked, unsubstituted + 24 UDP-N-acetyl-alpha-D-glucosamine(2-) <=> 24 proton + Isohexadecanoyllipoteichoic acid (n=24), linked, N-acetyl-D-glucosamine + 24 UDP  (cytosol)
   Genes: BAMTA208_RS17375

42. Myristoyl-UDP-glucosyltransferase monoglucosyl
   1,2-Diacyl-sn-glycerol (ditetradecanoyl, n-C14:0) + UDPglucose <=> proton + Monoglucosyl-1,2 dimyristoylglycerol + UDP  (cytosol)
   Genes: BAMTA208_RS06875

43. Myristoyl-UDP-glucosyltransferase diglucosyl
   Monoglucosyl-1,2 dimyristoylglycerol + UDPglucose <=> Diglucosyl-1,2 dimyristoylglycerol + proton + UDP  (cytosol)
   Genes: BAMTA208_RS06875

44. myristoyl-lipoteichoic acid synthesis (n=24), linked, unsubstituted, EC 2.7.8.12
   24 CDPglycerol + Diglucosyl-1,2 dimyristoylglycerol <=> 24 CMP + 24 proton + Myristoyllipoteichoic acid (n=24), linked, unsubstituted  (cytosol)
   Genes: BAMTA208_RS17460

45. Myristoyl-lipoteichoic acid synthesis n=24 unlinked D-alanine substituted
   24 D-alanine + 24 ATP + Myristoyllipoteichoic acid (n=24), linked, unsubstituted => 24 AMP + 24 Water + Myristoyllipoteichoic acid (n=24), linked, D-alanine substituted + 24 Diphosphate  (cytosol)
   Genes: BAMTA208_RS18820

46. myristoyl-lipoteichoic acid synthesis (n=24), linked, N-acetylglucosamine substituted, EC 2.7.8.-
   Myristoyllipoteichoic acid (n=24), linked, unsubstituted + 24 UDP-N-acetyl-alpha-D-glucosamine(2-) <=> 24 proton + Myristoyllipoteichoic acid (n=24), linked, N-acetyl-D-glucosamine + 24 UDP  (cytosol)
   Genes: BAMTA208_RS17375

47. phosphoglucosamine mutase, EC 5.4.2.10
   D-Glucosamine 1-phosphate <=> D-Glucosamine 6-phosphate  (cytosol)
   Genes: BAMTA208_RS01000

48. Palmitoyl-UDP-glucosyltransferase monoglucosyl
   1,2-Diacyl-sn-glycerol (dihexadecanoyl, n-C16:0) + UDPglucose <=> proton + Monoglucosyl-1,2 dipalmitoylglycerol + UDP  (cytosol)
   Genes: BAMTA208_RS06875

49. Palmitoyl-UDP-glucosyltransferase diglucosyl
   Monoglucosyl-1,2 dipalmitoylglycerol + UDPglucose <=> Diglucosyl-1,2 dipalmitoylglycerol + proton + UDP  (cytosol)
   Genes: BAMTA208_RS06875

50. palmitoyl-lipoteichoic acid synthesis (n=24), linked, unsubstituted, EC 2.7.8.12
   24 CDPglycerol + Diglucosyl-1,2 dipalmitoylglycerol <=> 24 CMP + 24 proton + Palmitoyllipoteichoic acid (n=24), linked, unsubstituted  (cytosol)
   Genes: BAMTA208_RS17460

51. Palmitoyl-lipoteichoic acid synthesis n=24 unlinked D-alanine substituted
   24 D-alanine + 24 ATP + Palmitoyllipoteichoic acid (n=24), linked, unsubstituted => 24 AMP + 24 Water + Palmitoyllipoteichoic acid (n=24), linked, D-alanine substituted + 24 Diphosphate  (cytosol)
   Genes: BAMTA208_RS18820

52. palmitoyl-lipoteichoic acid synthesis (n=24), linked, N-acetylglucosamine substituted, EC 2.7.8.-
   Palmitoyllipoteichoic acid (n=24), linked, unsubstituted + 24 UDP-N-acetyl-alpha-D-glucosamine(2-) <=> 24 proton + Palmitoyllipoteichoic acid (n=24), linked, N-acetyl-D-glucosamine + 24 UDP  (cytosol)
   Genes: BAMTA208_RS17375

53. Stearoyl-glycerol-3-phosphate O-acyltransferase
   Glycerol 3-phosphate + Stearoyl-CoA (n-C18:0CoA) => 1-octadecanoyl-sn-glycerol 3-phosphate + Coenzyme A  (cytosol)
   Genes: BAMTA208_RS07810 and BAMTA208_RS08915

54. Stearoyl-UDP-glucosyltransferase monoglucosyl
   1,2-Diacyl-sn-glycerol (dioctadecanoyl, n-C18:0) + UDPglucose => proton + Monoglucosyl-1,2 distearoylglycerol + UDP  (cytosol)
   Genes: BAMTA208_RS06875

55. Stearoyl-UDP-glucosyltransferase diglucosyl
   Monoglucosyl-1,2 distearoylglycerol + UDPglucose => Diglucosyl-1,2 distearoylglycerol + proton + UDP  (cytosol)
   Genes: BAMTA208_RS06875

56. stearoyl-lipoteichoic acid synthesis (n=24), linked, unsubstituted, EC 2.7.8.12
   24 CDPglycerol + Diglucosyl-1,2 distearoylglycerol <=> 24 CMP + 24 proton + Stearoyllipoteichoic acid (n=24), linked, unsubstituted  (cytosol)
   Genes: BAMTA208_RS17460

57. Stearoyl-lipoteichoic acsd synthesis n=24 linked glucose substituted
   Stearoyllipoteichoic acid (n=24), linked, unsubstituted + 24 UDPglucose <=> 24 proton + Stearoyllipoteichoic acid (n=24), linked, glucose substituted + 24 UDP  (cytosol)

58. Stearoyl-lipoteichoic acid synthesis n=24 unlinked D-alanine substituted
   24 D-alanine + 24 ATP + Stearoyllipoteichoic acid (n=24), linked, unsubstituted => 24 AMP + 24 Water + 24 Diphosphate + Stearoyllipoteichoic acid (n=24), linked, D-alanine substituted  (cytosol)
   Genes: BAMTA208_RS18820

59. stearoyl-lipoteichoic acid synthesis (n=24), linked, N-acetylglucosamine substituted, EC 2.7.8.-
   Stearoyllipoteichoic acid (n=24), linked, unsubstituted + 24 UDP-N-acetyl-alpha-D-glucosamine(2-) <=> 24 proton + Stearoyllipoteichoic acid (n=24), linked, N-acetyl-D-glucosamine + 24 UDP  (cytosol)
   Genes: BAMTA208_RS17375

60. Tetradecanoyl-CoA(myristoyl)-glycerol-3-phosphate O-acyltransferase
   Glycerol 3-phosphate + Tetradecanoyl-CoA (n-C14:0CoA) <=> 1-tetradecanoyl-sn-glycerol 3-phosphate + Coenzyme A  (cytosol)
   Genes: BAMTA208_RS07810 and BAMTA208_RS08915

61. dTDP-4-amino-4,6-dideoxy-D-glucose transaminase, EC 2.6.1.59
   dTDP-4-dehydro-6-deoxy-alpha-D-glucose(2-) + L-glutamate => 2-Oxoglutarate + dTDP-4-amino-4,6-dideoxy-D-galactose  (cytosol)
   Genes: BAMTA208_RS16625

62. anteisopentadecanoyl-lipoteichoic acid synthesis (n=24), linked, unsubstituted, EC 2.7.8.12
   24 CDPglycerol + Diglucosyl-1,2 dianteisopentadecanoylglycerol <=> Anteisopentadecanoyllipoteichoic acid (n=24), linked, unsubstituted + 24 CMP + 24 proton  (cytosol)
   Genes: BAMTA208_RS17460

63. Anteisopentadecanoyl-lipoteichoic acid synthesis n=24 unlinked D-alanine substituted
   Anteisopentadecanoyllipoteichoic acid (n=24), linked, unsubstituted + 24 D-alanine + 24 ATP => Anteisopentadecanoyllipoteichoic acid (n=24), linked, D-alanine substituted + 24 AMP + 24 Water + 24 Diphosphate  (cytosol)
   Genes: BAMTA208_RS18820

64. anteisopentadecanoyl-lipoteichoic acid synthesis (n=24), linked, N-acetylglucosamine substituted, EC 2.7.8.-
   Anteisopentadecanoyllipoteichoic acid (n=24), linked, unsubstituted + 24 UDP-N-acetyl-alpha-D-glucosamine(2-) <=> Anteisopentadecanoyllipoteichoic acid (n=24), linked, N-acetyl-D-glucosamine + 24 proton + 24 UDP  (cytosol)
   Genes: BAMTA208_RS17375

65. anteisoheptadecanoyl-lipoteichoic acid synthesis (n=24), linked, unsubstituted, EC 2.7.8.12
   24 CDPglycerol + Diglucosyl-1,2 dianteisoheptadecanoylglycerol <=> Anteisoheptadecanoyllipoteichoic acid (n=24), linked, unsubstituted + 24 CMP + 24 proton  (cytosol)
   Genes: BAMTA208_RS17460

66. Anteisoheptadecanoyl-lipoteichoic acid synthesis n=24 linked glucose substituted
   Anteisoheptadecanoyllipoteichoic acid (n=24), linked, unsubstituted + 24 UDPglucose <=> Anteisoheptadecanoyllipoteichoic acid (n=24), linked, glucose substituted + 24 proton + 24 UDP  (cytosol)

67. Anteisoheptadecanoyl-lipoteichoic acid synthesis n=24 unlinked D-alanine substituted
   Anteisoheptadecanoyllipoteichoic acid (n=24), linked, unsubstituted + 24 D-alanine + 24 ATP => Anteisoheptadecanoyllipoteichoic acid (n=24), linked, D-alanine substituted + 24 AMP + 24 Water + 24 Diphosphate  (cytosol)
   Genes: BAMTA208_RS18820

68. anteisoheptadecanoyl-lipoteichoic acid synthesis (n=24), linked, N-acetylglucosamine substituted, EC 2.7.8.-
   Anteisoheptadecanoyllipoteichoic acid (n=24), linked, unsubstituted + 24 UDP-N-acetyl-alpha-D-glucosamine(2-) <=> Anteisoheptadecanoyllipoteichoic acid (n=24), linked, N-acetyl-D-glucosamine + 24 proton + 24 UDP  (cytosol)
   Genes: BAMTA208_RS17375

69. UDP-N-acetylenolpyruvoylglucosamine reductase, EC 1.1.1.158
   proton + Nicotinamide adenine dinucleotide phosphate - reduced + UDP-N-acetyl-3-O-(1-carboxyvinyl)-D-glucosamine => Nicotinamide adenine dinucleotide phosphate + UDP-N-acetylmuramate  (cytosol)
   Genes: BAMTA208_RS09245

70. UDP-N-acetylmuramoyl-L-alanine synthetase, EC 6.3.2.8
   L-alanine + ATP + UDP-N-acetylmuramate => ADP + proton + hydrogenphosphate + UDP-N-acetylmuramoyl-L-alanine  (cytosol)
   Genes: BAMTA208_RS14080

71. UDP-N-acetylmuramoyl-L-alanyl-D-glutamate synthetase, EC 6.3.2.9
   ATP + D-Glutamate + UDP-N-acetylmuramoyl-L-alanine => ADP + proton + hydrogenphosphate + UDP-N-acetylmuramoyl-L-alanyl-D-glutamate  (cytosol)
   Genes: BAMTA208_RS09260

72. UDP-N-acetylmuramoyl-L-alanyl-D-glutamyl-meso-2,6-diaminopimelate synthetase, EC 6.3.2.13
   meso-2,6-Diaminoheptanedioate + ATP + UDP-N-acetylmuramoyl-L-alanyl-D-glutamate => ADP + proton + hydrogenphosphate + UDP-N-acetylmuramoyl-L-alanyl-D-gamma-glutamyl-meso-2,6-diaminopimelate  (cytosol)
   Genes: BAMTA208_RS09270

73. UDP-N-acetylmuramoyl-L-alanyl-D-glutamyl-meso-2,6-diaminopimeloyl-D-alanyl-D-alanine synthetase, EC 6.3.2.15
   D-Alanyl-D-alanine + ATP + UDP-N-acetylmuramoyl-L-alanyl-D-gamma-glutamyl-meso-2,6-diaminopimelate => ADP + proton + hydrogenphosphate + UDP-N-acetylmuramoyl-L-alanyl-D-glutamyl-meso-2,6-diaminopimeloyl-D-alanyl-D-alanine  (cytosol)

74. Undecaprenyl diphosphate synthase, EC 2.5.1.31
   Farnesyl diphosphate + 8 Isopentenyl diphosphate => 8 Diphosphate + Undecaprenyl diphosphate  (cytosol)
   Genes: BAMTA208_RS08595

Genes: BAMTA208_RS17375, BAMTA208_RS18820, BAMTA208_RS18810, BAMTA208_RS18815, BAMTA208_RS18805, BAMTA208_RS17480, BAMTA208_RS17460, BAMTA208_RS00285, BAMTA208_RS08135, BAMTA208_RS08915, BAMTA208_RS07810, BAMTA208_RS06875, BAMTA208_RS09265, BAMTA208_RS18285, BAMTA208_RS15110, BAMTA208_RS04815, BAMTA208_RS05800, BAMTA208_RS01000, BAMTA208_RS16625, BAMTA208_RS17450, BAMTA208_RS17455, BAMTA208_RS17385, BAMTA208_RS17410, BAMTA208_RS17380, BAMTA208_RS17395, BAMTA208_RS17390, BAMTA208_RS17405, BAMTA208_RS09270, BAMTA208_RS09250, BAMTA208_RS09260, BAMTA208_RS14080, BAMTA208_RS09245, BAMTA208_RS14945, BAMTA208_RS08595